Oxford Tomato Core Model (ljs1002/Shameer-et-al-Productivity-potential-of-CAM): serine biosynthesis
Organism: an organism or community that the file does not name
3 reactions and 13 genes.

reaction | equation | compartment | EC | gene rule | PMID
PGLYCDEHYDROG_RXN_p: PGLYCDEHYDROG-RXN:Phosphoglycerate dehydrogenase | NAD + 3-Phosphoglycerate ⇌ H+ + 3-P-HYDROXYPYRUVATE + NADH | plastid | 1.1.1.95 | (SOLYC11G020060.1) or (SOLYC10G049890.1) or (SOLYC03G044670.1) or (SOLYC03G112070.2) or (SOLYC03G123830.2) or (SOLYC00G025510.1) or (SOLYC02G086880.2) | -
PSERTRANSAM_RXN_p: PSERTRANSAM-RXN:Phosphoserine aminotransferase | 3-P-HYDROXYPYRUVATE + L-Glutamate ⇌ 3-P-SERINE + 2-KETOGLUTARATE | plastid | 2.6.1.52 | (SOLYC02G082830.1) or (SOLYC04G050420.1) or (SOLYC04G050430.1) | -
RXN0_5114_p: RXN0-5114:NIL | 3-P-SERINE + H2O → L-Serine + Pi | plastid | 3.1.3.3 | (SOLYC06G076510.2) or (SOLYC09G014440.2) or (SOLYC02G078550.2) | -